1610491.6 (emmamglass/ProbioticsAndWomensHealth): Valine, leucine and isoleucine biosynthesis
Organism: Lampropedia cohaerens
17 reactions and 13 genes.
The model file names no subsystems; reactions are grouped by the subsystem or pathway that their identifiers have in BiGG, VMH, KEGG or MetaCyc, so a group may be only a fragment of its pathway.
Gene identifiers with a prefix, such as vap:Vapar_1420, appear to be sequence matches in KEGG and can belong to other species.

- 3-Isopropylmalate + NAD <=> 2-isopropyl-3-oxosuccinate + NADH + H+ in the cytosol. (2R,3S)-3-isopropylmalate:NAD+ oxidoreductase (EC 1.1.1.85), encoded by vap:Vapar_1420.
- L-Valine + Pyruvate <=> 3-Methyl-2-oxobutanoate + L-Alanine in the cytosol. Valine--Pyruvate Aminotransferase (EC 2.6.1.66), encoded by boj:CBF45_14725 or lhk:LHK_02491.
- H2O + Acetyl-CoA + 3-Methyl-2-oxobutanoate => CoA + H+ + 2-Isopropylmalate in the cytosol. 2-Isopropylmalate Synthase (EC 2.3.3.13, 4.1.3.12), encoded by puf:UFO1_2312 or cke:B5M06_00665.
- 2-Isopropylmalate <=> H2O + 2-Isopropylmaleate in the cytosol. Isopropylmalate Isomerase (EC 4.2.1.33), encoded by ajs:Ajs_3232 or bcj:BCAL2542 or rta:Rta_28150 or bcj:BCAL2543.
- 3-Isopropylmalate <=> 2-Isopropylmaleate + H2O in the cytosol. Isopropylmalate Isomerase (EC 4.2.1.33), encoded by ajs:Ajs_3232 or bcj:BCAL2542 or rta:Rta_28150 or bcj:BCAL2543.
- 2 Pyruvate + H+ => CO2 + (2S)-2-hydroxy-2-methyl-3-oxobutanoate in the cytosol. (S)-2-acetolactate pyruvate-lyase (carboxylating) (EC 2.2.1.6, 4.1.3.18), encoded by pos:DT070_15780 or aaa:Acav_2171.
- NADPH + H+ + (2S)-2-hydroxy-2-methyl-3-oxobutanoate <=> (2R)-2,3-dihydroxy-3-methylbutanoate + NADP in the cytosol. (R)-2,3-Dihydroxy-3-methylbutanoate:NADP+ oxidoreductase (isomerizing) (EC 1.1.1.86), encoded by cser:CCO03_12670.
- (2R)-2,3-dihydroxy-3-methylbutanoate => H2O + 3-Methyl-2-oxobutanoate in the cytosol. (R)-2,3-Dihydroxy-3-methylbutanoate hydro-lyase (EC 4.2.1.9), encoded by hyn:F9K07_16965.
- (2S)-2-hydroxy-2-methyl-3-oxobutanoate <=> 2-Oxo-3-hydroxyisovalerate in the cytosol. (S)-2-Acetolactate methylmutase (EC 1.1.1.86, 5.4.99.3), encoded by cser:CCO03_12670.
- NADP + 2,3-Dihydroxy-isovalerate <=> NADPH + H+ + 2-Oxo-3-hydroxyisovalerate in the cytosol. (R)-2,3-Dihydroxy-3-methylbutanoate:NADP+ oxidoreductase (EC 1.1.1.86), encoded by cser:CCO03_12670.
- D-Citramalate <=> H2O + Citraconate in the cytosol. (R)-2-Methylmalate Hydro-Lyase (EC 4.2.1.35), encoded by ajs:Ajs_3232 or bcj:BCAL2542 or rta:Rta_28150 or bcj:BCAL2543.
- Citraconate + H2O <=> D-erythro-3-Methylmalate in the cytosol. 2-methylmaleate hydratase, encoded by ajs:Ajs_3232 or bcj:BCAL2542 or rta:Rta_28150 or bcj:BCAL2543.
- D-erythro-3-Methylmalate + NAD => NADH + CO2 + 2-Oxobutyrate in the cytosol. (2R,3S)-3-methylmalate:NAD+ oxidoreductase (EC 1.1.1.85), encoded by vap:Vapar_1420.
- Pyruvate + H+ + 2-Oxobutyrate <=> CO2 + 2-Aceto-2-hydroxybutanoate in the cytosol. Acetolactate Synthase (EC 2.2.1.6), encoded by pos:DT070_15780 or aaa:Acav_2171.
- 2-Aceto-2-hydroxybutanoate <=> (R)-3-Hydroxy-3-methyl-2-oxopentanoate in the cytosol. (S)-2-Aceto-2-hydroxybutanoate:NADP+ oxidoreductase (isomerizing) (EC 1.1.1.86, 5.4.99.3), encoded by cser:CCO03_12670.
- 2,3-Dihydroxy-3-methylvalerate + NADP <=> NADPH + H+ + (R)-3-Hydroxy-3-methyl-2-oxopentanoate in the cytosol. (R)-2,3-Dihydroxy-3-methylpentanoate:NADP+ oxidoreductase (EC 1.1.1.86), encoded by cser:CCO03_12670.
- 2,3-Dihydroxy-3-methylvalerate => H2O + 3MOP in the cytosol. Dihydroxy-Acid Dehydratase (EC 4.2.1.9), encoded by hyn:F9K07_16965.

Genes: vap:Vapar_1420, boj:CBF45_14725, lhk:LHK_02491, pos:DT070_15780, aaa:Acav_2171, ajs:Ajs_3232, bcj:BCAL2542, rta:Rta_28150, bcj:BCAL2543, cser:CCO03_12670, puf:UFO1_2312, cke:B5M06_00665, hyn:F9K07_16965